# Sulfur metabolism - Cellulomonas sp. C5510
KEGG pathway celc00920
Organism: Cellulomonas sp. C5510 (Prokaryotes > Bacteria > Actinomycetota > Cellulomonas)
Projected from a reference pathway through KEGG orthologs, so not all of it need apply to this organism.
Class: Metabolism > Energy metabolism

Sulfur is an essential element for life and the metabolism of organic sulfur compounds plays an important role in the global sulfur cycle. Sulfur occurs in various oxidation states ranging from +6 in sulfate to -2 in sulfide (H2S). Sulfate reduction can occur in both an energy consuming assimilatory pathway and an energy producing dissimilatory pathway. The assimilatory pathway, which is found in a wide range of organisms, produces reduced sulfur compounds for the biosynthesis of S-containing amino acids and does not lead to direct excretion of sulfide. In the dissimilatory pathway, which is restricted to obligatory anaerobic bacterial and archaeal lineages, sulfate (or sulfur) is the terminal electron acceptor of the respiratory chain producing large quantities of inorganic sulfide. Both pathways start from the activation of sulfate by reaction with ATP to form adenylyl sulfate (APS). In the assimilatory pathway APS is converted to 3'-phosphoadenylyl sulfate (PAPS) and then reduced to sulfite, and sulfite is further reduced to sulfide by the assimilatory sulfite reductase. In the dissimilatory pathway APS is directly reduced to sulfite, and sulfite is further reduced to sulfide by the dissimilatory sulfite reductase. The capacity for oxidation of sulfur is quite widespread among bacteria and archaea, comprising phototrophs and chemolithoautotrophs. The SOX (sulfur-oxidation) system is a well-known sulfur oxidation pathway and is found in both photosynthetic and non-photosynthetic sulfur-oxidizing bacteria. Green sulfur bacteria and purple sulfur bacteria carry out anoxygenic photosynthesis with reduced sulfur compounds such as sulfide and elemental sulfur, as well as thiosulfate (in some species with the SOX system), as the electron donor for photoautotrophic growth. In some chemolithoautotrophic sulfur oxidizers (such as Thiobacillus denitrificans), it has been suggested that dissimilatory sulfur reduction enzymes operate in the reverse direction, forming a sulfur oxidation pathway from sulfite to APS and then to sulfate.

## Cysteine biosynthesis, serine => cysteine (module M00021, complete in this genome)
1. L-Serine => O-Acetyl-L-serine. L-Serine + Acetyl-CoA <=> O-Acetyl-L-serine + CoA (R00586, EC 2.3.1.30). Catalysed by serine O-acetyltransferase: cysE (K5O09_06520).
2. O-Acetyl-L-serine + Hydrogen sulfide => L-Cysteine. O-Acetyl-L-serine + Hydrogen sulfide <=> L-Cysteine + Acetate (R00897, EC 2.5.1.47). Catalysed by cysteine synthase: cysK (K5O09_06525).

## Further reactions
O-Succinyl-L-homoserine + Hydrogen sulfide => Succinate + L-Homocysteine. O-Succinyl-L-homoserine + Hydrogen sulfide <=> L-Homocysteine + Succinate (R01288, EC 2.5.1.48, 2.5.1.-). Catalysed by cystathionine gamma-synthase: K5O09_04110, K5O09_05645; O-succinylhomoserine sulfhydrylase: K5O09_15980.
Hydrogen sulfide => Polysulfide. n Hydrogen sulfide + n Quinone <=> Polysulfide + n Hydroquinone (R10152, EC 1.8.5.4). Catalysed by sulfide:quinone oxidoreductase: K5O09_07680.
Dimethyl sulfoxide => Dimethyl sulfide. Dimethyl sulfide + Menaquinone + H2O <=> Dimethyl sulfoxide + Menaquinol (R09501, EC 1.8.5.3). Catalysed by dimethyl sulfoxide reductase iron-sulfur subunit: K5O09_13850; anaerobic dimethyl sulfoxide reductase subunit A: K5O09_13855.
Thiosulfate => Sulfite. Thiosulfate + Cyanide ion <=> Sulfite + Thiocyanate (R01931, EC 2.8.1.1). Catalysed by thiosulfate/3-mercaptopyruvate sulfurtransferase: K5O09_15115.
L-Homoserine => O-Succinyl-L-homoserine. Succinyl-CoA + L-Homoserine <=> CoA + O-Succinyl-L-homoserine (R01777, EC 2.3.1.46). Catalysed by homoserine O-acetyltransferase/O-succinyltransferase: K5O09_02235.
Alkanesulfonate => Sulfite. Alkanesulfonate + Reduced FMN + Oxygen <=> Aldehyde + FMN + Sulfite + H2O (R07210, EC 1.14.14.5). Catalysed by FMN reductase: K5O09_15780.
Methanesulfonic acid => Sulfite. Methanesulfonic acid + Reduced FMN + Oxygen <=> FMN + Sulfite + H2O + Formaldehyde (R10206, EC 1.14.14.34, 1.14.14.5). Catalysed by FMN reductase: K5O09_15780.

## Other genes on the map
K5O09_06485: aliphatic sulfonate ABC transporter substrate-binding protein [K15553]
K5O09_06480: ABC transporter permease [K15554]
K5O09_06490: ABC transporter ATP-binding protein [K15555; EC 7.6.2.14]

## Modules complete in this genome
Cysteine biosynthesis, serine => cysteine (M00021)
